1-Acyl-sn-glycero-3-phosphoglycerol (N-C14:1) metabolism (SMP0699074)

Organism: Yersinia enterocolitica
Category: Metabolite Pathway / Metabolic
Propagated by homology from SMP0653498

Description
The metabolism of 1-Acyl-sn-glycero-3-phosphoethanolamine compounds represents a tightly coordinated sequence of biosynthetic and degradative processes that connect lipid metabolism with central carbon pathways such as glycolysis. The pathway typically begins with the formation of glycerol 3-phosphate, generated through the NADPH-dependent reduction of dihydroxyacetone phosphate (DHAP) by glycerol-3-phosphate dehydrogenase, linking the lipid pathway to glycolytic intermediates. This glycerol 3-phosphate then serves as a foundational scaffold for phospholipid biosynthesis. In the first acylation step, glycerol-3-phosphate acyltransferase transfers an acyl group from a corresponding acyl-CoA (such as lauroyl-, myristoyl-, or palmitoyl-CoA) to the sn-1 position, producing a lysophosphatidic acid (LysoPA) species. A second acyl chain, typically unsaturated, is added at the sn-2 position by 1-acylglycerol-3-phosphate O-acyltransferase, forming a fully acylated phosphatidic acid (PA). This PA is then activated by CDP-diglyceride synthetase using cytidine triphosphate (CTP) to yield CDP-diacylglycerol (CDP-DG), a key intermediate in the biosynthesis of phospholipids. Through the action of phosphatidylserine synthase, L-serine is incorporated to form phosphatidylserine (PS), which is subsequently decarboxylated by phosphatidylserine decarboxylase to produce phosphatidylethanolamine (PE). This PE can then undergo N-acylation of its ethanolamine headgroup, catalyzed by phospholipase A1, which transfers an additional acyl group (often saturated) from an acyl-CoA to form 1-Acyl-sn-glycero-3-phosphoethanolamine (N-acyl-PE). At this point, the N-acyl-PE molecule may function as a membrane-associated signaling or structural lipid. However, it can also be routed back into central metabolism. Glycerophosphoryl diester phosphodiesterase hydrolyzes the compound to yield 1-acyl-sn-glycerol 3-phosphate, ethanolamine, and a proton. The liberated ethanolamine is further catabolized by ethanolamine ammonia-lyase, which converts it into acetaldehyde and ammonia. Acetaldehyde is then oxidized by acetaldehyde dehydrogenase in the presence of NAD⁺ and Coenzyme A to form acetyl-CoA, a core metabolic intermediate that feeds directly into the TCA cycle or glycolysis via the acetyl-CoA.